A KEGG organism pathway
Organism: Bacillus sp. S3 (Prokaryotes > Bacteria > Bacilli > Bacillus)
The steps and any description are KEGG's general ones. This genome's genes are matched to them by orthology.

## Interactions and regulation (reference wiring, genes placed by orthology)
  Key: -> activation, -| inhibition, => induced expression, =| repressed expression, --- binding, -+- dissociation, ..> indirect effect, -/- lost interaction, ... state change.
  Orthophosphate is linked to FAY30_18255 [phoR] (relation type not given)
  Bacitracin/Ramoplanin A2/Vancomycin is linked to FAY30_05950 [liaS]/FAY30_21895 [liaS] (relation type not given)
  FAY30_05950 [liaS]/FAY30_21895 [liaS] -> FAY30_05955 [liaR] (phosphorylation)
  FAY30_05955 [liaR] => FAY30_05405 [liaG]; FAY30_05950 [liaS]/FAY30_21895 [liaS]; FAY30_05955 [liaR]
  Oxygen is linked to FAY30_16190 [resE] (relation type not given)
  Acetoacetate is linked to FAY30_10775 [atoS] (relation type not given)
  Bacitracin is linked to FAY30_03470 [bceS] (relation type not given)
  FAY30_10860 [cheA]/FAY30_24735 [cheA]/FAY30_24750 [cheA] -> FAY30_10820 [cheB] (phosphorylation)
  FAY30_05045 [kinD]/FAY30_08170 [kinD] -> spo0A (phosphorylation)
  FAY30_08105 [kinE] -> spo0A (phosphorylation)

## Genes
  FAY30_18325: NAD-dependent malic enzyme [K00027; EC 1.1.1.38]
  FAY30_14895: nitrate reductase subunit alpha [K00370; EC 1.7.5.1, 1.7.99.-]
  narH (FAY30_14890): nitrate reductase subunit beta [K00371; EC 1.7.5.1, 1.7.99.-]
  narI (FAY30_14880): respiratory nitrate reductase subunit gamma [K00374; EC 1.7.5.1, 1.7.99.-]
  FAY30_20475: cytochrome ubiquinol oxidase subunit I [K00425; EC 7.1.1.7]
  FAY30_20470: cytochrome d ubiquinol oxidase subunit II [K00426; EC 7.1.1.7]
  FAY30_10815: protein-glutamate O-methyltransferase CheR [K00575; EC 2.1.1.80]
  FAY30_24730: protein-glutamate O-methyltransferase CheR [K00575; EC 2.1.1.80]
  FAY30_24745: protein-glutamate O-methyltransferase CheR [K00575; EC 2.1.1.80]
  FAY30_03050: acetyl-CoA C-acetyltransferase [K00626; EC 2.3.1.9]
  FAY30_16405: acetyl-CoA C-acetyltransferase [K00626; EC 2.3.1.9]
  FAY30_25140: acetyl-CoA C-acetyltransferase [K00626; EC 2.3.1.9]
  atoD (FAY30_03040): acetate CoA-transferase subunit alpha [K01034; EC 2.8.3.8, 2.8.3.9]
  FAY30_15300: CoA transferase subunit A [K01034; EC 2.8.3.8, 2.8.3.9]
  FAY30_03045: CoA transferase subunit B [K01035; EC 2.8.3.8, 2.8.3.9]
  FAY30_15295: CoA transferase subunit B [K01035; EC 2.8.3.8, 2.8.3.9]
  FAY30_04755: alkaline phosphatase [K01077; EC 3.1.3.1]
  glsA (FAY30_04335): glutaminase A [K01425; EC 3.5.1.2]
  FAY30_21055: UDP-N-acetylglucosamine 2-epimerase (non-hydrolyzing) [K01791; EC 5.1.3.14]
  FAY30_24440: UDP-N-acetylglucosamine 2-epimerase (non-hydrolyzing) [K01791; EC 5.1.3.14]
  glnA (FAY30_09605): type I glutamate--ammonia ligase [K01915; EC 6.3.1.2]
  FAY30_12290: glutamine synthetase [K01915; EC 6.3.1.2]
  FAY30_17055: phosphate ABC transporter substrate-binding protein [K02040]
  FAY30_05400: hypothetical protein [K02259; EC 1.17.99.9]
  FAY30_08500: heme A synthase [K02259; EC 1.17.99.9]
  cpaB (FAY30_07375): pilus assembly protein CpaB [K02279]
  cpaB (FAY30_20120): pilus assembly protein CpaB [K02279]
  FAY30_07385: CpaF family protein [K02283; EC 7.4.2.8]
  FAY30_20110: CpaF family protein [K02283; EC 7.4.2.8]
  FAY30_26350: secretion system protein E [K02283; EC 7.4.2.8]
  dnaA (FAY30_00005): chromosomal replication initiator protein [K02313]
  flgM (FAY30_10950): negative regulator of flagellin synthesis FlgM [K02398]
  FAY30_10915: flagellin [K02406]
  FAY30_24470: nucleotide sugar dehydrogenase [K02472; EC 1.1.1.336]
  FAY30_02905: PAS domain S-box protein [K02491; EC 2.7.13.3]
  FAY30_03070: PAS domain S-box protein [K02491; EC 2.7.13.3]
  FAY30_14860: PAS domain S-box protein [K02491; EC 2.7.13.3]
  FAY30_18030: PAS domain S-box protein [K02491; EC 2.7.13.3]
  motA (FAY30_10810): flagellar motor stator protein MotA [K02556]
  FAY30_07355: Flp family type IVb pilin [K02651]
  FAY30_20135: Flp family type IVb pilin [K02651]
  rpoN (FAY30_20280): RNA polymerase sigma-54 factor [K03092]
  dltA (FAY30_10405): D-alanine--poly(phosphoribitol) ligase subunit DltA [K03367; EC 6.1.1.13]
  FAY30_10860: chemotaxis protein CheA [K03407; EC 2.7.13.3]
  FAY30_24735: response regulator [K03407; EC 2.7.13.3]
  FAY30_24750: response regulator [K03407; EC 2.7.13.3]
  FAY30_10820: chemotaxis response regulator protein-glutamate methylesterase [K03412; EC 3.1.1.61, 3.5.1.44]
  cybH (FAY30_15430): Ni/Fe-hydrogenase 1 B-type cytochrome subunit [K03620]
  dltD (FAY30_10390): D-alanine transfer protein [K03740]
  FAY30_14495: PDZ domain-containing protein [K04771; EC 3.4.21.107]
  FAY30_15435: nickel-dependent hydrogenase large subunit [K06281; EC 1.12.99.6]
  FAY30_13430: [NiFe] hydrogenase small subunit HydA [K06282; EC 1.12.99.6]
  FAY30_15440: twin-arginine translocation signal domain-containing protein [K06282; EC 1.12.99.6]
  FAY30_21025: D-alanyl-D-alanine carboxypeptidase family protein [K07260; EC 3.4.17.14]
  FAY30_18255: PAS domain-containing protein [K07636; EC 2.7.13.3]
  FAY30_16190: cell wall metabolism sensor histidine kinase WalK [K07651; EC 2.7.13.3]
  walK (FAY30_25750): cell wall metabolism sensor histidine kinase WalK [K07652; EC 2.7.13.3]
  FAY30_06625: HAMP domain-containing histidine kinase [K07697; EC 2.7.13.3]
  FAY30_21490: sporulation kinase [K07697; EC 2.7.13.3]
  FAY30_23805: HAMP domain-containing histidine kinase [K07697; EC 2.7.13.3]
  spo0A (FAY30_16605): two-component system, response regulator, stage 0 sporulation protein A [K07699]
  FAY30_02245: sensor histidine kinase [K07704; EC 2.7.13.3]
  FAY30_10775: PAS domain S-box protein [K07710; EC 2.7.13.3]
  FAY30_03285: sensor histidine kinase [K07718; EC 2.7.13.3]
  FAY30_05340: sensor histidine kinase [K07718; EC 2.7.13.3]
  FAY30_22435: sensor histidine kinase [K07718; EC 2.7.13.3]
  FAY30_22730: sensor histidine kinase [K07718; EC 2.7.13.3]
  FAY30_24045: sensor histidine kinase [K07718; EC 2.7.13.3]
  FAY30_20680: histidine kinase [K07777; EC 2.7.13.3]
  FAY30_07905: sensor histidine kinase [K07778; EC 2.7.13.3]
  FAY30_20990: sensor histidine kinase [K07778; EC 2.7.13.3]
  FAY30_11510: tripartite tricarboxylate transporter permease [K07793]
  FAY30_11505: tripartite tricarboxylate transporter TctB family protein [K07794]
  FAY30_11500: tripartite tricarboxylate transporter substrate binding protein [K07795]
  FAY30_06110: ABC transporter permease [K09813]
  FAY30_06115: ABC transporter ATP-binding protein [K09814; EC 7.6.2.-]
  FAY30_07900: fatty acid desaturase [K10255; EC 1.14.19.23, 1.14.19.45]
  FAY30_14280: fatty acid desaturase [K10255; EC 1.14.19.23, 1.14.19.45]
  FAY30_05950: sensor histidine kinase [K11617; EC 2.7.13.3]
  FAY30_21895: sensor histidine kinase [K11617; EC 2.7.13.3]
  FAY30_05955: response regulator transcription factor [K11618]
  FAY30_05405: DUF4097 domain-containing protein [K11621]
  FAY30_03470: HAMP domain-containing histidine kinase [K11629; EC 2.7.13.3]
  FAY30_03465: ABC transporter ATP-binding protein [K11631]
  FAY30_12865: ABC transporter ATP-binding protein [K11631]
  FAY30_03460: ABC transporter permease [K11632]
  FAY30_12870: ABC transporter permease [K11632]
  FAY30_05045: two-component sensor histidine kinase [K13532; EC 2.7.13.3]
  FAY30_08170: two-component sensor histidine kinase [K13532; EC 2.7.13.3]
  FAY30_08105: PAS domain S-box protein [K13533; EC 2.7.13.3]
  dltC (FAY30_10395): D-alanine--poly(phosphoribitol) ligase subunit 2 [K14188; EC 6.1.1.13]
  mprF (FAY30_14960): bifunctional lysylphosphatidylglycerol flippase/synthetase MprF [K14205; EC 2.3.2.3]
  mprF (FAY30_21400): bifunctional lysylphosphatidylglycerol flippase/synthetase MprF [K14205; EC 2.3.2.3]
  FAY30_20530: HAMP domain-containing histidine kinase [K18940; EC 2.7.13.3]
  FAY30_21395: HAMP domain-containing histidine kinase [K18940; EC 2.7.13.3]
  FAY30_12875: HAMP domain-containing histidine kinase [K19081; EC 2.7.13.3]
  FAY30_23205: hypothetical protein [K20486; EC 3.4.21.-]
  FAY30_12240: low molecular weight phosphotyrosine protein phosphatase [K25307; EC 3.1.3.48]

Name of this pathway: Two-component system - Bacillus sp. S3
KEGG pathway baca02020
Class: Environmental Information Processing > Signal transduction
